One subsystem of Path2Models BMID000000141049, a genome-scale metabolic model of Shewanella pealeana (strain ATCC 700345 / ANG-SQ1): 4 reactions and 2 genes.
The model assigns no subsystems; reactions are grouped by the KEGG pathway of their KEGG reaction, so a group may be only a fragment of its pathway. Arrows are two-way because the pipeline did not curate directions.

reaction | equation | compartment | EC | gene rule | PMID
Plasmanylcholine 2-acylhydrolase | 1-alkyl-sn-glycero-3-phosphocholine + fatty acid anion <-> 2-acyl-1-alkyl-sn-glycero-3-phosphocholine + H2O | intracellular | 3.1.1.4 | Spea_0661 or Spea_2290 | -
Acyl-CoA:1-alkyl-sn-glycero-3-phosphocholine O-acyltransferase | 1-alkyl-sn-glycero-3-phosphocholine + acyl-CoA <-> CoA + 2-acyl-1-alkyl-sn-glycero-3-phosphocholine | intracellular | 2.3.1.23, 2.3.1.63 | Spea_0661 or Spea_2290 | -
Plasmenylethanolamine 2-acylhydrolase | 1-(alk-1-enyl)-sn-glycero-3-phosphoethanolamine + fatty acid anion <-> 1-(alk-1-enyl)-2-acyl-sn-glycero-3-phosphoethanolamine + H2O | intracellular | 3.1.1.4 | Spea_0661 or Spea_2290 | -
Acyl-CoA:1-alkenylglycerophosphoethanolamine O-acyltransferase | CoA + 1-(alk-1-enyl)-2-acyl-sn-glycero-3-phosphoethanolamine <-> acyl-CoA + 1-(alk-1-enyl)-sn-glycero-3-phosphoethanolamine | intracellular | 2.3.1.121 | Spea_0661 or Spea_2290 | -

Subsystem: Ether lipid metabolism